A KEGG organism pathway
Organism: Haemophilus aegyptius (Prokaryotes > Bacteria > other Gammaproteobacteria > Haemophilus)
The steps and any description are KEGG's general ones. This genome's genes are matched to them by orthology.

Reaction sequence 1
Step 1: ADP => dADP. dADP + Thioredoxin disulfide + H2O <=> Thioredoxin + ADP (R02017, EC 1.17.4.1). Catalysed by ribonucleoside-diphosphate reductase alpha chain: nrdA (NCTC8502_01828); ribonucleoside-diphosphate reductase beta chain: nrdB (NCTC8502_01829).
Step 2: dADP <=> dATP. ATP + dADP <=> ADP + dATP (R01137, EC 2.7.4.6). Catalysed by nucleoside-diphosphate kinase: ndk (NCTC8502_00128).
Step 3: New starting compound: GDP => dGDP. dGDP + Thioredoxin disulfide + H2O <=> GDP + Thioredoxin (R02019, EC 1.17.4.1). Catalysed by ribonucleoside-diphosphate reductase alpha chain: nrdA; ribonucleoside-diphosphate reductase beta chain: nrdB.
Step 4: dGDP <=> dGTP. ATP + dGDP <=> ADP + dGTP (R01857, EC 2.7.4.6). Catalysed by nucleoside-diphosphate kinase: ndk.
Step 5: New starting compound: CDP => dCDP. dCDP + Thioredoxin disulfide + H2O <=> Thioredoxin + CDP (R02024, EC 1.17.4.1). Catalysed by ribonucleoside-diphosphate reductase alpha chain: nrdA; ribonucleoside-diphosphate reductase beta chain: nrdB.
Step 6: dCDP <=> dCTP. ATP + dCDP <=> ADP + dCTP (R02326, EC 2.7.4.6). Catalysed by nucleoside-diphosphate kinase: ndk.
Step 7: New starting compound: UDP <=> dUDP. dUDP + Thioredoxin disulfide + H2O <=> Thioredoxin + UDP (R02018, EC 1.17.4.1). Catalysed by ribonucleoside-diphosphate reductase alpha chain: nrdA; ribonucleoside-diphosphate reductase beta chain: nrdB.
Step 8: dUDP <=> dUTP. ATP + dUDP <=> ADP + dUTP (R02331, EC 2.7.4.6). Catalysed by nucleoside-diphosphate kinase: ndk.

Reaction sequence 2
Step 1: UDP <=> dUDP. Reaction R02018 (nrdA, nrdB), as in step 7 of reaction sequence 1.
Step 2: dUDP <=> dUTP. Reaction R02331 (ndk), as in step 8 of reaction sequence 1.
Step 3: dUTP => dUMP. dUTP + H2O <=> dUMP + Diphosphate (R02100, EC 3.6.1.23). Catalysed by dUTP diphosphatase: dut (NCTC8502_00040).
Step 4: dUMP => dTMP. dUMP + 5,10-Methylenetetrahydrofolate <=> Dihydrofolate + dTMP (R02101, EC 2.1.1.45). Catalysed by thymidylate synthase: thyA (NCTC8502_00097).
Step 5: dTMP => dTDP. ATP + dTMP <=> ADP + dTDP (R02094, EC 2.7.4.9). Catalysed by dTMP kinase: tmk (NCTC8502_00681).
Step 6: dTDP <=> dTTP. ATP + dTDP <=> ADP + dTTP (R02093, EC 2.7.4.6). Catalysed by nucleoside-diphosphate kinase: ndk.

Reaction sequence 3
Step 1: IMP => Xanthosine 5'-phosphate. IMP + NAD+ + H2O <=> Xanthosine 5'-phosphate + NADH + H+ (R01130, EC 1.1.1.205). Catalysed by IMP dehydrogenase: guaB (NCTC8502_01010).
Step 2: Xanthosine 5'-phosphate => GMP. ATP + Xanthosine 5'-phosphate + Ammonia <=> AMP + Diphosphate + GMP (R01230, EC 6.3.5.2). Catalysed by GMP synthase (glutamine-hydrolysing): guaA (NCTC8502_01009). Alternatively: ATP + Xanthosine 5'-phosphate + L-Glutamine + H2O <=> AMP + Diphosphate + GMP + L-Glutamate (R01231, EC 6.3.5.2). Catalysed by GMP synthase (glutamine-hydrolysing): guaA.
Step 3: GMP <=> GDP. ATP + GMP <=> ADP + GDP (R00332, EC 2.7.4.8). Catalysed by guanylate kinase: gmk (NCTC8502_01931).
Step 4: GDP <=> GTP. ATP + GDP <=> ADP + GTP (R00330, EC 2.7.4.6). Catalysed by nucleoside-diphosphate kinase: ndk.

Reaction sequence 4
Step 1: UMP <=> UDP. ATP + UMP <=> ADP + UDP (R00158, EC 2.7.4.22). Catalysed by uridylate kinase: pyrH (NCTC8502_01199).
Step 2: UDP <=> UTP. ATP + UDP <=> ADP + UTP (R00156, EC 2.7.4.6). Catalysed by nucleoside-diphosphate kinase: ndk.
Step 3: UTP => CTP. ATP + UTP + Ammonia <=> ADP + Orthophosphate + CTP (R00571, EC 6.3.4.2). Catalysed by CTP synthase: pyrG (NCTC8502_01210). Alternatively: ATP + UTP + L-Glutamine + H2O <=> ADP + Orthophosphate + CTP + L-Glutamate (R00573, EC 6.3.4.2). Catalysed by CTP synthase: pyrG.
Step 4: CTP <=> CDP. ATP + CDP <=> ADP + CTP (R00570, EC 2.7.4.6). Catalysed by nucleoside-diphosphate kinase: ndk.

Reaction sequence 5
Step 1: IMP => N6-(1,2-Dicarboxyethyl)-AMP. GTP + IMP + L-Aspartate <=> GDP + Orthophosphate + N6-(1,2-Dicarboxyethyl)-AMP (R01135, EC 6.3.4.4). Catalysed by adenylosuccinate synthase: purA (NCTC8502_01359).
Step 2: N6-(1,2-Dicarboxyethyl)-AMP => AMP. N6-(1,2-Dicarboxyethyl)-AMP <=> Fumarate + AMP (R01083, EC 4.3.2.2). Catalysed by adenylosuccinate lyase: purB (NCTC8502_00464).
Step 3: AMP <=> ADP. ATP + AMP <=> 2 ADP (R00127, EC 2.7.4.3). Catalysed by adenylate kinase: adk (NCTC8502_00870).
Step 4: ADP <=> ATP. ATP + NDP <=> ADP + Nucleoside triphosphate (R00331, EC 2.7.4.6). Catalysed by nucleoside-diphosphate kinase: ndk.

Reaction sequence 6 (genes listed for only part of it)
Step 1: AMP => IMP. Reaction R00181. No gene is listed for this step.
Step 2: IMP => Inosine. IMP + H2O <=> Inosine + Orthophosphate (R01126, EC 3.1.3.5). Catalysed by 5'/3'-nucleotidase: surE (NCTC8502_00508); 5'-nucleotidase / UDP-sugar diphosphatase: NCTC8502_01033.
Step 3: From the substrate of step 1: AMP => Adenosine. AMP + H2O <=> Adenosine + Orthophosphate (R00183, EC 3.1.3.5). Catalysed by 5'/3'-nucleotidase: surE; 5'-nucleotidase / UDP-sugar diphosphatase: NCTC8502_01033.
Step 4: Adenosine => Inosine. Adenosine + H2O <=> Inosine + Ammonia (R01560, EC 3.5.4.4). Catalysed by purine-nucleoside/S-methyl-5'-thioadenosine phosphorylase / adenosine deaminase: yfiH (NCTC8502_01065).
Step 5: Inosine <=> Hypoxanthine. Inosine + Orthophosphate <=> Hypoxanthine + alpha-D-Ribose 1-phosphate (R01863, EC 2.4.2.1). Catalysed by purine-nucleoside phosphorylase: deoD (NCTC8502_00621); purine-nucleoside/S-methyl-5'-thioadenosine phosphorylase / adenosine deaminase: yfiH.
Step 6: Hypoxanthine => Xanthine. Reaction R01768 or R01769. No gene is listed for this step.
Step 7: Xanthine => Urate. Reaction R02103 or R02107. No gene is listed for this step.

Reaction sequence 7 (genes listed for only part of it)
Step 1: GMP => Guanosine. GMP + H2O <=> Guanosine + Orthophosphate (R01227, EC 3.1.3.5). Catalysed by 5'/3'-nucleotidase: surE; 5'-nucleotidase / UDP-sugar diphosphatase: NCTC8502_01033.
Step 2: Guanosine <=> Guanine. Guanosine + Orthophosphate <=> Guanine + alpha-D-Ribose 1-phosphate (R02147, EC 2.4.2.1). Catalysed by purine-nucleoside phosphorylase: deoD; purine-nucleoside/S-methyl-5'-thioadenosine phosphorylase / adenosine deaminase: yfiH.
Step 3: Guanine => Xanthine. Reaction R01676. No gene is listed for this step.
Step 4: Xanthine => Urate. Reaction R02103 or R02107. No gene is listed for this step.

Further reactions
* Adenine <=> AMP. AMP + Diphosphate <=> Adenine + 5-Phospho-alpha-D-ribose 1-diphosphate (R00190, EC 2.4.2.7). Catalysed by adenine phosphoribosyltransferase: apt (NCTC8502_01806).
* Hypoxanthine => IMP. IMP + Diphosphate <=> Hypoxanthine + 5-Phospho-alpha-D-ribose 1-diphosphate (R01132, EC 2.4.2.8). Catalysed by hypoxanthine phosphoribosyltransferase: hpt_1 (NCTC8502_01278).
* dGTP => Deoxyguanosine. dGTP + H2O <=> Deoxyguanosine + Triphosphate (R01856, EC 3.1.5.1). Catalysed by dGTPase: dgt (NCTC8502_01711).
* dGMP => Deoxyguanosine. dGMP + H2O <=> Deoxyguanosine + Orthophosphate (R01968, EC 3.1.3.5). Catalysed by 5'/3'-nucleotidase: surE; 5'-nucleotidase / UDP-sugar diphosphatase: NCTC8502_01033.
* Deoxyguanosine <=> Guanine. Deoxyguanosine + Orthophosphate <=> Guanine + 2-Deoxy-D-ribose 1-phosphate (R01969, EC 2.4.2.1). Catalysed by purine-nucleoside phosphorylase: deoD.
* Guanine => GMP. GMP + Diphosphate <=> Guanine + 5-Phospho-alpha-D-ribose 1-diphosphate (R01229, EC 2.4.2.22, 2.4.2.8). Catalysed by hypoxanthine phosphoribosyltransferase: hpt_1; xanthine phosphoribosyltransferase: gpt (NCTC8502_00530).
* dGMP <=> dGDP. ATP + dGMP <=> ADP + dGDP (R02090, EC 2.7.4.8). Catalysed by guanylate kinase: gmk.
* Uracil => UMP. UMP + Diphosphate <=> Uracil + 5-Phospho-alpha-D-ribose 1-diphosphate (R00966, EC 2.4.2.9). Catalysed by uracil phosphoribosyltransferase: upp (NCTC8502_01808); pyrimidine operon attenuation protein / uracil phosphoribosyltransferase: pyrR (NCTC8502_00676).
* UMP => Uridine. UMP + H2O <=> Uridine + Orthophosphate (R00963, EC 3.1.3.5). Catalysed by 5'/3'-nucleotidase: surE; 5'-nucleotidase / UDP-sugar diphosphatase: NCTC8502_01033.
* Uridine => UMP. ATP + Uridine <=> ADP + UMP (R00964, EC 2.7.1.48). Catalysed by uridine kinase: udk (NCTC8502_01109).
* Uridine => UMP. GTP + Uridine <=> GDP + UMP (R00968, EC 2.7.1.48). Catalysed by uridine kinase: udk.
* Uridine <=> Uracil. Uridine + Orthophosphate <=> Uracil + alpha-D-Ribose 1-phosphate (R01876, EC 2.4.2.3). Catalysed by uridine phosphorylase: udp (NCTC8502_00941).
* CMP => Cytidine. CMP + H2O <=> Cytidine + Orthophosphate (R00511, EC 3.1.3.5). Catalysed by 5'/3'-nucleotidase: surE; 5'-nucleotidase / UDP-sugar diphosphatase: NCTC8502_01033.
* Cytidine => CMP. ATP + Cytidine <=> ADP + CMP (R00513, EC 2.7.1.48). Catalysed by uridine kinase: udk.
* CMP <=> CDP. ATP + CMP <=> ADP + CDP (R00512, EC 2.7.4.25). Catalysed by CMP/dCMP kinase: cmk_2 (NCTC8502_01817).
* Cytidine => CMP. GTP + Cytidine <=> GDP + CMP (R00517, EC 2.7.1.48). Catalysed by uridine kinase: udk.
* Cytidine => Uridine. Cytidine + H2O <=> Uridine + Ammonia (R01878, EC 3.5.4.5). Catalysed by cytidine deaminase: cdd (NCTC8502_01568).
* dUMP => dUDP. ATP + dUMP <=> ADP + dUDP (R02098, EC 2.7.4.9). Catalysed by dTMP kinase: tmk.
* dUMP => Deoxyuridine. dUMP + H2O <=> Deoxyuridine + Orthophosphate (R02102, EC 3.1.3.5). Catalysed by 5'/3'-nucleotidase: surE; 5'-nucleotidase / UDP-sugar diphosphatase: NCTC8502_01033.
* Deoxyuridine => dUMP. ATP + Deoxyuridine <=> ADP + dUMP (R02099, EC 2.7.1.21). Catalysed by thymidine kinase: tdk (NCTC8502_00610).
* dCMP => Deoxycytidine. dCMP + H2O <=> Deoxycytidine + Orthophosphate (R01664, EC 3.1.3.5). Catalysed by 5'/3'-nucleotidase: surE; 5'-nucleotidase / UDP-sugar diphosphatase: NCTC8502_01033.
* dCMP <=> dCDP. ATP + dCMP <=> ADP + dCDP (R01665, EC 2.7.4.25). Catalysed by CMP/dCMP kinase: cmk_2.
* Deoxycytidine => Deoxyuridine. Deoxycytidine + H2O <=> Deoxyuridine + Ammonia (R02485, EC 3.5.4.5). Catalysed by cytidine deaminase: cdd.
* dCTP => dUTP. dCTP + H2O <=> dUTP + Ammonia (R02325, EC 3.5.4.13). Catalysed by dCTP deaminase: dcd (NCTC8502_01108).
* dTMP => Thymidine. dTMP + H2O <=> Thymidine + Orthophosphate (R01569, EC 3.1.3.5). Catalysed by 5'/3'-nucleotidase: surE; 5'-nucleotidase / UDP-sugar diphosphatase: NCTC8502_01033.
* Thymidine => dTMP. ATP + Thymidine <=> ADP + dTMP (R01567, EC 2.7.1.21). Catalysed by thymidine kinase: tdk.
* dTTP => dTMP. dTTP + H2O <=> dTMP + Diphosphate (R11323, EC 3.6.1.9). Catalysed by nucleoside triphosphate diphosphatase: mazG (NCTC8502_00675).
* Adenosine <=> Adenine. Adenosine + Orthophosphate <=> Adenine + alpha-D-Ribose 1-phosphate (R01561, EC 2.4.2.1). Catalysed by purine-nucleoside phosphorylase: deoD; purine-nucleoside/S-methyl-5'-thioadenosine phosphorylase / adenosine deaminase: yfiH.
* Xanthine => Xanthosine 5'-phosphate. Xanthosine 5'-phosphate + Diphosphate <=> Xanthine + 5-Phospho-alpha-D-ribose 1-diphosphate (R02142, EC 2.4.2.22, 2.4.2.8). Catalysed by hypoxanthine phosphoribosyltransferase: hpt_1; xanthine phosphoribosyltransferase: gpt.
* Xanthosine 5'-phosphate => Xanthosine. Xanthosine 5'-phosphate + H2O <=> Xanthosine + Orthophosphate (R02719, EC 3.1.3.5). Catalysed by 5'/3'-nucleotidase: surE; 5'-nucleotidase / UDP-sugar diphosphatase: NCTC8502_01033.
* Xanthosine <=> Xanthine. Xanthosine + Orthophosphate <=> Xanthine + alpha-D-Ribose 1-phosphate (R02297, EC 2.4.2.1). Catalysed by purine-nucleoside phosphorylase: deoD.
* ATP => AMP. ATP + H2O <=> AMP + Diphosphate (R00087, EC 3.6.1.9). Catalysed by nucleoside triphosphate diphosphatase: mazG.
* ATP => dATP. ATP + Formate <=> dATP + CO2 + H2O (R11634, EC 1.1.98.6). Catalysed by ribonucleoside-triphosphate reductase (formate): nrdD (NCTC8502_02003).
* GTP => GMP. GTP + H2O <=> GMP + Diphosphate (R00426, EC 3.6.1.9). Catalysed by nucleoside triphosphate diphosphatase: mazG.
* GTP => dGTP. GTP + Formate <=> dGTP + CO2 + H2O (R11633, EC 1.1.98.6). Catalysed by ribonucleoside-triphosphate reductase (formate): nrdD.
* UTP => UMP. UTP + H2O <=> UMP + Diphosphate (R00662, EC 3.6.1.9). Catalysed by nucleoside triphosphate diphosphatase: mazG.
* UTP => dUTP. UTP + Formate <=> dUTP + CO2 + H2O (R11635, EC 1.1.98.6). Catalysed by ribonucleoside-triphosphate reductase (formate): nrdD.
* CTP => CMP. CTP + H2O <=> CMP + Diphosphate (R00515, EC 3.6.1.9). Catalysed by nucleoside triphosphate diphosphatase: mazG.
* CTP => dCTP. CTP + Formate <=> dCTP + CO2 + H2O (R11636, EC 1.1.98.6). Catalysed by ribonucleoside-triphosphate reductase (formate): nrdD.
* XTP => Xanthosine 5'-phosphate. XTP + H2O <=> Xanthosine 5'-phosphate + Diphosphate (R02720, EC 3.6.1.66). Catalysed by XTP/dITP diphosphohydrolase: NCTC8502_00966.
* dIDP <=> dITP. ATP + dIDP <=> ADP + dITP (R03530, EC 2.7.4.6). Catalysed by nucleoside-diphosphate kinase: ndk.
* dITP => 2'-Deoxyinosine 5'-phosphate. dITP + H2O <=> 2'-Deoxyinosine 5'-phosphate + Diphosphate (R03531, EC 3.6.1.66). Catalysed by XTP/dITP diphosphohydrolase: NCTC8502_00966.
* 2'-Deoxyinosine 5'-phosphate => Deoxyinosine. 2'-Deoxyinosine 5'-phosphate + H2O <=> Deoxyinosine + Orthophosphate (R12958, EC 3.1.3.5). Catalysed by 5'/3'-nucleotidase: surE; 5'-nucleotidase / UDP-sugar diphosphatase: NCTC8502_01033.
* Deoxyinosine <=> Hypoxanthine. Deoxyinosine + Orthophosphate <=> Hypoxanthine + 2-Deoxy-D-ribose 1-phosphate (R02748, EC 2.4.2.1). Catalysed by purine-nucleoside phosphorylase: deoD.
* IDP <=> ITP. ATP + IDP <=> ADP + ITP (R00722, EC 2.7.4.6). Catalysed by nucleoside-diphosphate kinase: ndk.
* dAMP <=> dADP. ATP + dAMP <=> ADP + dADP (R01547, EC 2.7.4.3). Catalysed by adenylate kinase: adk.
* dAMP => Deoxyadenosine. dAMP + H2O <=> Deoxyadenosine + Orthophosphate (R02088, EC 3.1.3.5). Catalysed by 5'/3'-nucleotidase: surE; 5'-nucleotidase / UDP-sugar diphosphatase: NCTC8502_01033.
* Deoxyadenosine <=> Adenine. Deoxyadenosine + Orthophosphate <=> Adenine + 2-Deoxy-D-ribose 1-phosphate (R02557, EC 2.4.2.1). Catalysed by purine-nucleoside phosphorylase: deoD.

This pathway is Nucleotide metabolism - Haemophilus aegyptius.
KEGG pathway haeg01232
Class: Pathway map

Modules complete in this genome
* Adenine ribonucleotide biosynthesis, IMP => ADP,ATP (M00049)
* Guanine ribonucleotide biosynthesis, IMP => GDP,GTP (M00050)
* Pyrimidine ribonucleotide biosynthesis, UMP => UDP/UTP,CDP/CTP (M00052)
* Deoxyribonucleotide biosynthesis, ADP/GDP/CDP/UDP => dATP/dGTP/dCTP/dUTP (M00053)
* Pyrimidine deoxyribonucleotide biosynthesis, UDP => dTTP (M00938)
